# Cardiolipin Biosynthesis CL(22:5(7Z,10Z,13Z,16Z,19Z)/22:5(4Z,7Z,10Z,13Z,16Z)/18:1(9Z)/14:0) (SMP0254301)

Organism: Homo sapiens
Category: Metabolite Pathway / Metabolic

## Summary
Cardiolipin (CL) is an important component of the inner mitochondrial membrane where it constitutes about 20% of the total lipid composition. It is essential for the optimal function of numerous enzymes that are involved in mitochondrial energy metabolism (Wikipedia). Cardiolipin biosynthesis occurs mainly in the mitochondria, but there also exists an alternative synthesis route for CDP-diacylglycerol that takes place in the endoplasmic reticulum. This second route may supplement this pathway. All membrane-localized enzymes are coloured dark green in the image. First, dihydroxyacetone phosphate (or glycerone phosphate) from glycolysis is used by the cytosolic enzyme glycerol-3-phosphate dehydrogenase [NAD(+)] to synthesize sn-glycerol 3-phosphate. Second, the mitochondrial outer membrane enzyme glycerol-3-phosphate acyltransferase esterifies an acyl-group to the sn-1 position of sn-glycerol 3-phosphate to form 1-acyl-sn-glycerol 3-phosphate (lysophosphatidic acid or LPA). Third, the enzyme 1-acyl-sn-glycerol-3-phosphate acyltransferase converts LPA into phosphatidic acid (PA or 1,2-diacyl-sn-glycerol 3-phosphate) by esterifying an acyl-group to the sn-2 position of the glycerol backbone. PA is then transferred to the inner mitochondrial membrane to continue cardiolipin synthesis. Fourth, magnesium-dependent phosphatidate cytidylyltransferase catalyzes the conversion of PA into CDP-diacylglycerol. Fifth, CDP-diacylglycerol--glycerol-3-phosphate 3-phosphatidyltransferase synthesizes phosphatidylglycerophosphate (PGP). Sixth, phosphatidylglycerophosphatase and protein-tyrosine phosphatase dephosphorylates PGP to form phosphatidylglycerol (PG). Last, cardiolipin synthase catalyzes the synthesis of cardiolipin by transferring a phosphatidyl group from a second CDP-diacylglycerol to PG. It requires a divalent metal cation cofactor.

## References
PMID 16678169, PMID 21173190, PMID 22409430, PMID 18238778, PMID 16460752, PMID 24549054, PMID 7772607, PMID 14702039, PMID 17974005